AGORA2 Fusobacterium nucleatum subsp animalis 3 1 33: genome-scale metabolic model of Fusobacterium nucleatum subsp animalis 3 1 33 (version 2.01)
AGORA2 reconstructs the metabolism of human-associated microbes: drafts from KBase/ModelSEED refined with the DEMETER pipeline (Heinken et al. 2023, PMID 36658342).

The model has 1144 reactions, 1074 metabolites and 525 genes. Metabolites by compartment: cytosol 830, extracellular space 122, periplasm 122.

Subsystems (reactions, genes):
- Transport, periplasmatic: 255, 0
- Exchange/demand reaction: 141, 109
- Glycerophospholipid metabolism: 122, 18
- Fatty acid synthesis: 107, 9
- Nucleotide interconversion: 39, 19
- Vitamin B12 metabolism: 31, 34
- Lipopolysaccharide biosynthesis: 30, 20
- Folate metabolism: 29, 20
- Glycolysis/gluconeogenesis: 23, 23
- Cell wall biosynthesis: 20, 19
- Peptide metabolism: 18, 4
- Biotin metabolism: 17, 7
- Pyruvate metabolism: 17, 19
- Butanoate metabolism: 16, 4
- Lysine metabolism: 15, 6
- Glycine, serine, alanine, and threonine metabolism: 15, 10
- Citric acid cycle: 13, 6
- NAD metabolism: 13, 11
- Terpenoid backbone biosynthesis: 13, 10
- Purine synthesis: 11, 10
- Methionine and cysteine metabolism: 11, 13
- Thiamine metabolism: 10, 14
- Vitamin B2 metabolism: 10, 9
- Phenylalanine metabolism: 10, 11
- Fatty acid oxidation: 9, 5
- CoA synthesis: 8, 6
- Alanine and aspartate metabolism: 8, 9
- Pyrimidine synthesis: 8, 14
- Pentose phosphate pathway: 8, 7
- Purine catabolism: 7, 3
- Aminosugar metabolism: 7, 9
- Glutamate metabolism: 7, 9
- Valine, leucine, and isoleucine metabolism: 6, 8
- Starch and sucrose metabolism: 6, 4
- Tryptophan metabolism: 5, 5
- Arginine and proline metabolism: 5, 8
- Ubiquinone and other terpenoid-quinone biosynthesis: 5, 4
- Reactions with no subsystem: 5, 1
- Heme synthesis: 5, 6
- Histidine metabolism: 5, 6
- Propanoate metabolism: 4, 5
- Nucleotide salvage pathway: 4, 5
- Pyrimidine catabolism: 4, 5
- Vitamin B6 metabolism: 4, 4
- Galactose metabolism: 4, 5
- Drug metabolism: 3, 2
- Cholesterol metabolism: 3, 3
- Glyoxylate and dicarboxylate metabolism: 3, 0
- Tyrosine metabolism: 2, 3
- Pentose and glucuronate interconversions: 2, 2
- Transport, extracellular: 2, 0
- Nucleotide sugar metabolism: 2, 2
- Urea cycle: 2, 1
- tRNA Charging: 2, 2
- Glutathione metabolism: 1, 4
- Benzoate degradation: 1, 1
- Tetrahydrobiopterin metabolism: 1, 1
- Miscellaneous: 1, 0
- Inositol phosphate metabolism: 1, 1
- Naphthalene degradation: 1, 2
- Unassigned: 1, 1
- Oxidative phosphorylation: 1, 1
- Biosynthesis of siderophore group nonribosomal peptides: 1, 2
- ROS detoxification: 1, 2
- Zeatin biosynthesis: 1, 1
- Others: 1, 2
- Sulfur metabolism: 1, 1

Biomass reaction biomass525: 0.0078094 acyl carrier protein + 0.092476 Peptidoglycan polymer (n subunits) + 0.50006 L-alanine + 0.0078094 S-Adenosyl-L-methionine + 0.28827 L-arginine + 0.23468 L-asparagine + 0.23468 L-aspartate + 40.1701 ATP + 0.0078094 calcium(2+) + 0.0078094 Chloride + 0.0078094 Coenzyme A + 0.0078094 Co2+ + 0.025039 core oligosaccharide lipid A + 0.12988 CTP + 0.0078094 Cu2+ + 0.08898 L-cysteine + 0.011747 dATP + 0.011747 dCTP + 0.011747 dGTP + DNA replication + 0.02504 dTDP-L-rhamnose + 0.011747 dTTP + 0.0078094 Flavin adenine dinucleotide oxidized + 0.0078094 Fe2+ + 0.0078094 Fe3+ + 0.25601 L-glutamine + 0.25601 L-glutamate + 0.5958 Glycine + 0.2091 GTP + 34.7965 Water + 0.092623 L-histidine + 0.28255 L-isoleucine + 0.0078094 potassium + 0.02504 KDO(2)-lipid IV(A) with laurate + 0.43866 L-leucine + 0.33355 L-lysine + 0.14934 L-methionine + 0.0078094 magnesium + 0.0078094 Mn2+ + 0.0078094 Nicotinamide adenine dinucleotide + 0.0078094 Nicotinamide adenine dinucleotide phosphate + 0.18056 L-phenylalanine + 0.21543 L-proline + Protein biosynthesis + 0.0078094 Pyridoxal 5-phosphate + 0.0078094 Riboflavin + RNA transcription + 0.2097 L-serine + 0.0078094 sulfate + 0.24665 L-threonine + 0.055157 L-tryptophan + 0.13425 L-tyrosine + 0.092476 Undecaprenyl diphosphate + 0.14027 UTP + 0.4116 L-valine + 0.0078094 Zinc => 0.092476 Peptidoglycan polymer (n-1 subunits) + 40 ADP + 0.0078094 apoprotein + Produced biomass + 40 proton + 39.9922 hydrogenphosphate + 0.6024 Diphosphate